Listeria monocytogenes J0161 (ModelSEED/ProjectNotebooks): Citrate cycle (TCA cycle)
Organism: Listeria monocytogenes J0161
7 reactions and 5 genes.
The model file names no subsystems; reactions are grouped by the subsystem or pathway that their identifiers have in BiGG, VMH, KEGG or MetaCyc, so a group may be only a fragment of its pathway.

reaction | equation | compartment | EC | gene rule | PMID
(S)-Malate hydro-lyase | L-Malate ⇌ H2O + Fumarate | cytosol | 4.2.1.2 | peg_2746 | -
isocitrate hydro-lyase | Isocitrate ⇌ H2O + cis-Aconitate | cytosol | 4.2.1.3 | peg_713 | -
citrate hydro-lyase | Citrate ⇌ H2O + cis-Aconitate | cytosol | 4.2.1.3, 4.2.1.4 | peg_713 | -
Isocitrate:NADP+ oxidoreductase (decarboxylating) | Isocitrate + NADP ⇌ NADPH + Oxalosuccinate + H+ | cytosol | 1.1.1.42 | peg_1319 | -
Oxalosuccinate:NADP+ oxidoreductase (decarboxylating) | Oxalosuccinate + H+ → CO2 + 2-Oxoglutarate | cytosol | 1.1.1.42, 4.1.1.- | peg_1319 | -
Pyruvate:carbon-dioxide ligase (ADP-forming) | Pyruvate + ATP + H2CO3 ⇌ Phosphate + ADP + H+ + Oxaloacetate | cytosol | 6.4.1.1 | peg_2492 | -
Citrate oxaloacetate-lyase ((pro-3S)-CH2COO- -> acetyl-CoA) | H2O + Acetyl-CoA + Oxaloacetate → H+ + Citrate + CoA | cytosol | 2.3.3.1, 2.3.3.16, 2.3.3.3 | peg_1320 | -

Genes: peg_713, peg_2746, peg_1319, peg_2492, peg_1320